One subsystem of R_gnavus (DriesClose/Validation-PaRMMoSaHN), a genome-scale metabolic model of an organism or community that the file does not name: 5 reactions and 3 genes.

1. ATP:L-glutamate 5-phosphotransferase, EC 2.7.2.11
   ATP + L-Glutamate <-> ADP + L-Glutamyl 5-phosphate  (cytosol)
   Genes: BPNJPA_09935
   KEGG R00239; MetaNetX MNXR100277

2. L-glutamate-5-semialdehyde:NADP+ 5-oxidoreductase (phosphorylating), EC 1.2.1.41
   H+ + NADPH + L-Glutamyl 5-phosphate -> Phosphate + NADP + L-Glutamate5-semialdehyde  (cytosol)
   Genes: BPNJPA_09930
   KEGG R03313; MetaNetX MNXR99896

3. L-glutamate 5-semialdehyde dehydratase (spontaneous)
   L-Glutamate5-semialdehyde -> H2O + H+ + 1-Pyrroline-5-carboxylate  (cytosol)
   KEGG R03314; MetaNetX MNXR99897

4. (S)-4-Amino-5-oxopentanoate:NADP+ 5-oxidoreductase, EC 1.2.1.41
   NADPH + L-Glutamyl 1-phosphate -> Phosphate + NADP + L-Glutamate1-semialdehyde  (cytosol)
   Genes: BPNJPA_09930

5. proline oxidase, EC 1.5.1.2
   L-Proline + Ubiquinone-8 -> H+ + 1-Pyrroline-5-carboxylate + Ubiquinol-8  (cytosol)
   Genes: BPNJPA_14425

Genes: BPNJPA_09935, BPNJPA_09930, BPNJPA_14425

Subsystem: L-Ndelta-acetylornithine biosynthesis